AGORA 1.03 Bradyrhizobium japonicum USDA 6: Galactose metabolism
Organism: Bradyrhizobium japonicum USDA 6
8 reactions and 15 genes.

1. 2-dehydro-3-deoxygalactonokinase (DDGALK), EC 2.7.1.178, 2.7.1.58
   2-Dehydro-3-deoxy-D-galactonate + ATP -> 2-Dehydro-3-deoxy-D-galactonate 6-phosphate + ADP + H+  (cytosol)
   Genes: g.23376.CDS.2193

2. 2-dehydro-3-deoxy-6-phosphogalactonate aldolase (DDPGALA), EC 4.1.2.21, 4.1.2.55
   2-Dehydro-3-deoxy-D-galactonate 6-phosphate <-> Glyceraldehyde 3-phosphate + pyruvate  (cytosol)
   Genes: g.23376.CDS.2067 or g.23376.CDS.6459

3. Tagatose-bisphosphate aldolase (TGBPA), EC 4.1.2.40
   D-Tagatose 1,6-biphosphate <-> Dihydroxyacetone phosphate + Glyceraldehyde 3-phosphate  (cytosol)
   Genes: g.23376.CDS.1753

4. b-galactosidase (LACZ), EC 3.2.1.108, 3.2.1.23
   H2O + Lactose -> D-Galactose + D-glucose  (cytosol)
   Genes: (g.23376.CDS.1125 or g.23376.CDS.3427) or (g.23376.CDS.3427 or g.23376.CDS.1125)

5. Galactokinase (GALK)
   ATP + D-Galactose -> ADP + (2R,3R,4S,5R,6R)-3,4,5-trihydroxy-6-(hydroxymethyl)oxan-2-yl phosphate + H+  (cytosol)

6. UDPglucose-Hexose-1-Phosphate Uridylyltransferase (UGLT), EC 2.7.7.12
   (2R,3R,4S,5R,6R)-3,4,5-trihydroxy-6-(hydroxymethyl)oxan-2-yl phosphate + UDPglucose <-> D-Glucose 1-phosphate + UDP-D-galactose(2-)  (cytosol)

7. UTP-Glucose-1-Phosphate Uridylyltransferase (GALU)
   D-Glucose 1-phosphate + H+ + UTP <-> Diphosphate + UDPglucose  (cytosol)
   Genes: g.23376.CDS.8679

8. UDPglucose 4-Epimerase (UDPG4E), EC 5.1.3.2
   UDPglucose <-> UDP-D-galactose(2-)  (cytosol)
   Genes: g.23376.CDS.6281 or g.23376.CDS.49 or g.23376.CDS.7245 or g.23376.CDS.3789 or g.23376.CDS.1601 or g.23376.CDS.7048 or g.23376.CDS.2960 or g.23376.CDS.3004

Genes: g.23376.CDS.2193, g.23376.CDS.2067, g.23376.CDS.6459, g.23376.CDS.8679, g.23376.CDS.1125, g.23376.CDS.3427, g.23376.CDS.1753, g.23376.CDS.6281, g.23376.CDS.49, g.23376.CDS.7245, g.23376.CDS.3789, g.23376.CDS.1601, g.23376.CDS.7048, g.23376.CDS.2960, g.23376.CDS.3004